Cardiolipin Biosynthesis CL(16:1(9Z)/18:0/22:5(7Z,10Z,13Z,16Z,19Z)/18:0) (SMP0069080, PW070093)

Organism: Mus musculus
Category: Metabolite Pathway / Metabolic
Propagated by homology from SMP0027631

Reactions:
1. NADH + Dihydroxyacetone phosphate + Hydrogen Ion => NAD + Glycerol 3-phosphate; catalysed by Glycerol-3-phosphate dehydrogenase [NAD(+)], cytoplasmic (Gpd1)
2. Palmitoleyl-CoA + Glycerol 3-phosphate => Coenzyme A + LPA(16:1(9Z)/0:0); catalysed by Glycerol-3-phosphate acyltransferase 1, mitochondrial (Gpam)
3. Stearoyl-CoA + LPA(16:1(9Z)/0:0) => Coenzyme A + PA(16:1(9Z)/18:0); catalysed by 1-acyl-sn-glycerol-3-phosphate acyltransferase epsilon (Agpat5)
4. Transport: PA(16:1(9Z)/18:0) [Mitochondrial Outer Membrane] => PA(16:1(9Z)/18:0) [Mitochondrial Inner Membrane]
5. PA(16:1(9Z)/18:0) + Cytidine triphosphate => Pyrophosphate + CDP-DG(16:1(9Z)/18:0); catalysed by Phosphatidate cytidylyltransferase 2 (Cds2); EC 2.7.7.41
6. CDP-DG(16:1(9Z)/18:0) + Glycerol 3-phosphate => PGP(16:1(9Z)/18:0) + Cytidine monophosphate; catalysed by CDP-diacylglycerol--glycerol-3-phosphate 3-phosphatidyltransferase, mitochondrial (Pgs1); EC 2.7.8.5
7. PGP(16:1(9Z)/18:0) + Water => PG(16:1(9Z)/18:0) + Phosphate; catalysed by Phosphatidylglycerophosphatase and protein-tyrosine phosphatase 1 (Ptpmt1)
8. CDP-DG(22:5(7Z,10Z,13Z,16Z,19Z)/18:0) + PG(16:1(9Z)/18:0) => Cytidine monophosphate + CL(16:1(9Z)/18:0/22:5(7Z,10Z,13Z,16Z,19Z)/18:0); catalysed by Cardiolipin synthase (CMP-forming) (Crls1)

Linked pathways:
Glycolysis via Dihydroxyacetone phosphate

Proteins:
Glycerol-3-phosphate acyltransferase 1, mitochondrial (Gpam, Q61586); Phosphatidylglycerophosphatase and protein-tyrosine phosphatase 1 (Ptpmt1, Q66GT5); CDP-diacylglycerol--glycerol-3-phosphate 3-phosphatidyltransferase, mitochondrial (Pgs1, Q8BHF7); Phosphatidate cytidylyltransferase 2 (Cds2, Q99L43); 1-acyl-sn-glycerol-3-phosphate acyltransferase epsilon (Agpat5, Q9D1E8); Cardiolipin synthase (CMP-forming) (Crls1, Q80ZM8); Glycerol-3-phosphate dehydrogenase [NAD(+)], cytoplasmic (Gpd1, P13707)

Metabolites:
CDP-DG(16:1(9Z)/18:0); CDP-DG(22:5(7Z,10Z,13Z,16Z,19Z)/18:0); CL(16:1(9Z)/18:0/22:5(7Z,10Z,13Z,16Z,19Z)/18:0); Coenzyme A; Cytidine monophosphate; Cytidine triphosphate; Dihydroxyacetone phosphate; Glycerol 3-phosphate; Hydrogen Ion; LPA(16:1(9Z)/0:0); NAD; NADH; PA(16:1(9Z)/18:0); PG(16:1(9Z)/18:0); PGP(16:1(9Z)/18:0); Palmitoleyl-CoA; Phosphate; Pyrophosphate; Stearoyl-CoA; Water

Description:
Cardiolipin (CL) is an important component of the inner mitochondrial membrane where it constitutes about 20% of the total lipid composition. It is essential for the optimal function of numerous enzymes that are involved in mitochondrial energy metabolism (Wikipedia). Cardiolipin biosynthesis occurs mainly in the mitochondria, but there also exists an alternative synthesis route for CDP-diacylglycerol that takes place in the endoplasmic reticulum. This second route may supplement this pathway. All membrane-localized enzymes are coloured dark green in the image. First, dihydroxyacetone phosphate (or glycerone phosphate) from glycolysis is used by the cytosolic enzyme glycerol-3-phosphate dehydrogenase [NAD(+)] to synthesize sn-glycerol 3-phosphate. Second, the mitochondrial outer membrane enzyme glycerol-3-phosphate acyltransferase esterifies an acyl-group to the sn-1 position of sn-glycerol 3-phosphate to form 1-acyl-sn-glycerol 3-phosphate (lysophosphatidic acid or LPA). Third, the enzyme 1-acyl-sn-glycerol-3-phosphate acyltransferase converts LPA into phosphatidic acid (PA or 1,2-diacyl-sn-glycerol 3-phosphate) by esterifying an acyl-group to the sn-2 position of the glycerol backbone. PA is then transferred to the inner mitochondrial membrane to continue cardiolipin synthesis. Fourth, magnesium-dependent phosphatidate cytidylyltransferase catalyzes the conversion of PA into CDP-diacylglycerol. Fifth, CDP-diacylglycerol--glycerol-3-phosphate 3-phosphatidyltransferase synthesizes phosphatidylglycerophosphate (PGP). Sixth, phosphatidylglycerophosphatase and protein-tyrosine phosphatase dephosphorylates PGP to form phosphatidylglycerol (PG). Last, cardiolipin synthase catalyzes the synthesis of cardiolipin by transferring a phosphatidyl group from a second CDP-diacylglycerol to PG. It requires a divalent metal cation cofactor.